One subsystem of Path2Models BMID000000142560, a genome-scale metabolic model of Bifidobacterium animalis subsp. lactis B420: 19 reactions and 22 genes.
The model assigns no subsystems; reactions are grouped by the KEGG pathway of their KEGG reaction, so a group may be only a fragment of its pathway. Arrows are two-way because the pipeline did not curate directions.

- H2O + L-cystathionine dizwitterion <-> homocysteine zwitterion + L-serine in the intracellular. L-serine hydro-lyase (adding homocysteine; L-cystathionine-forming) (EC 4.2.1.22), encoded by W7Y_0566.
- homocysteine zwitterion + betaine <-> N,N-dimethylglycine zwitterion + L-methionine zwitterion in the intracellular. Trimethylaminoacetate:L-homosysteine S-methyltransferase (EC 2.1.1.5), encoded by W7Y_0886.
- H2O + O-phospho-L-serine <-> L-serine + phosphate in the intracellular. O-phospho-L-serine phosphohydrolase (EC 3.1.3.2, 3.1.3.26, 3.1.3.3, 3.1.3.8), encoded by W7Y_0639.
- NH4(+) + pyruvate <-> L-serine in the intracellular. L-serine ammonia-lyase (EC 4.2.1.13, 4.3.1.15, 4.3.1.17, 4.3.1.19), encoded by W7Y_1012 or W7Y_1586.
- H2O + D-glyceraldehyde 3-phosphate + L-tryptophan zwitterion <-> L-serine + (1S,2R)-1-C-(indol-3-yl)glycerol 3-phosphate(2-) in the intracellular. L-serine hydro-lyase [adding 1-C-(indol-3-yl)glycerol 3-phosphate; L-tryptophan and glyceraldehyde-3-phosphate-forming] (EC 4.2.1.20), encoded by W7Y_0791 or W7Y_0792.
- H2O + L-cysteine zwitterion <-> H(+) + L-serine + hydrogen sulfide in the intracellular. L-serine hydro-lyase (adding hydrogen sulfide, L-cysteine-forming) (EC 4.2.1.22, 4.4.1.1), encoded by W7Y_0566.
- glycine + acetaldehyde <-> L-allothreonine zwitterion in the intracellular. L-Allothreonine acetaldehyde-lyase (EC 4.1.2.48, 4.1.2.49, 4.1.2.5), encoded by W7Y_0618.
- ATP + L-aspartate(1-) <-> 4-phosphonato-L-aspartic acid(2-) + ADP in the intracellular. ATP:L-aspartate 4-phosphotransferase (EC 2.7.2.4), encoded by W7Y_0209 or W7Y_0210.
- H(+) + 4-phosphonato-L-aspartic acid(2-) + NADPH <-> L-aspartate 4-semialdehyde + NADP(+) + phosphate in the intracellular. L-Aspartate-4-semialdehyde:NADP+ oxidoreductase (phosphorylating) (EC 1.2.1.11), encoded by W7Y_0211.
- H(+) + NADH(2-) + L-aspartate 4-semialdehyde <-> L-homoserine zwitterion + NAD(+) in the intracellular. L-Homoserine:NAD+ oxidoreductase (EC 1.1.1.3), encoded by W7Y_1413.
- H(+) + O-phosphonato-L-homoserine(2-) + ADP <-> ATP + L-homoserine zwitterion in the intracellular. ATP:L-homoserine O-phosphotransferase (EC 2.7.1.39), encoded by W7Y_1412.
- H(+) + L-aspartate 4-semialdehyde + NADPH <-> L-homoserine zwitterion + NADP(+) in the intracellular. L-homoserine:NADP+ oxidoreductase (EC 1.1.1.3), encoded by W7Y_1413.
- H(+) + NADH(2-) + 3-phospho-hydroxypyruvate <-> 3-phospho-D-glycerate + NAD(+) in the intracellular. 3-Phospho-D-glycerate:NAD+ 2-oxidoreductase (EC 1.1.1.95), encoded by W7Y_1213.
- 3-phospho-D-glycerate <-> 2-phospho-D-glycerate in the intracellular. 2-Phospho-D-glycerate 2,3-phosphomutase (EC 5.4.2.1, 5.4.2.4), encoded by W7Y_0448 or W7Y_0749 or W7Y_0754 or W7Y_0944 or W7Y_1568.
- H(+) + NADH(2-) + lipoylprotein <-> dihydrolipoylprotein + NAD(+) in the intracellular. dihydrolipoylprotein:NAD+ oxidoreductase (EC 1.8.1.4), encoded by W7Y_0704.
- 2-oxoglutarate + O-phospho-L-serine <-> 3-phospho-hydroxypyruvate + L-glutamate in the intracellular. 3-Phosphoserine:2-oxoglutarate aminotransferase (EC 2.6.1.52), encoded by W7Y_0455.
- NH4(+) + 2-oxobutanoate <-> L-threonine zwitterion in the intracellular. L-threonine ammonia-lyase (2-oxobutanoate-forming) (EC 4.3.1.19), encoded by W7Y_1586.
- glycine + acetaldehyde <-> L-threonine zwitterion in the intracellular. L-threonine acetaldehyde-lyase (glycine-forming) (EC 4.1.2.48, 4.1.2.5), encoded by W7Y_0618.
- O-phosphonato-L-homoserine(2-) + H2O <-> L-threonine zwitterion + phosphate in the intracellular. O-phospho-L-homoserine phosphate-lyase (adding water;L-threonine-forming) (EC 4.2.3.1, 4.2.99.2), encoded by W7Y_0741.

Genes: W7Y_0448, W7Y_0749, W7Y_0754, W7Y_0944, W7Y_1568, W7Y_1213, W7Y_0566, W7Y_0618, W7Y_0209, W7Y_0210, W7Y_0455, W7Y_0639, W7Y_1586, W7Y_0741, W7Y_0211, W7Y_1012, W7Y_1412, W7Y_1413, W7Y_0704, W7Y_0791, W7Y_0792, W7Y_0886

Subsystem: Glycine, serine and threonine metabolism